Benzoate degradation in Arthrobacter aurescens (strain TC1)
Subsystem of Path2Models BMID000000140668, a genome-scale metabolic model of Arthrobacter aurescens (strain TC1). It holds 19 reactions and 46 genes.
The model assigns no subsystems; reactions are grouped by the KEGG pathway of their KEGG reaction, so a group may be only a fragment of its pathway. Arrows are two-way because the pipeline did not curate directions.

reaction | equation | compartment | EC | gene rule | PMID
MNXR341_i: Acetyl-CoA:acetyl-CoA C-acetyltransferase | CoA + acetoacetyl-CoA(4-) ⇌ 2 acetyl-CoA(4-) | intracellular | 2.3.1.16, 2.3.1.9 | AAur_0470 or AAur_1278 or AAur_2112 or AAur_2140 or AAur_2958 | -
MNXR16213_i: R05586 | CoA + 3-oxopimeloyl-CoA(5-) ⇌ acetyl-CoA(4-) + glutaryl-CoA(5-) | intracellular | 2.3.1.- | AAur_3260 or AAur_4039 | -
MNXR209_i: Succinyl-CoA:acetyl-CoA C-acyltransferase | CoA + 3-oxoadipyl-CoA(5-) ⇌ acetyl-CoA(4-) + succinyl-CoA(5-) | intracellular | 2.3.1.-, 2.3.1.16, 2.3.1.174 | AAur_1796 | -
MNXR353_i: acetaldehyde:NAD+ oxidoreductase (CoA-acetylating) | H(+) + NADH(2-) + acetyl-CoA(4-) ⇌ CoA + acetaldehyde + NAD(+) | intracellular | 1.2.1.10 | MetaCyc_GI59_4607_MONOMER or MetaCyc_GI59_4271_MONOMER or MetaCyc_GI59_650_MONOMER or MetaCyc_GI59_1075_MONOMER or MetaCyc_GI59_1380_MONOMER or MetaCyc_GI59_1925_MONOMER or MetaCyc_GI59_3063_MONOMER or MetaCyc_GI59_3245_MONOMER | -
MNXR7517_i: benzene,NADH:oxygene 1,2-oxidoreductase | H(+) + NADH(2-) + benzene + dioxygen ⇌ cis-1,2-dihydrobenzene-1,2-diol + NAD(+) | intracellular | 1.14.12.3 | AAur_2106 or AAur_pTC10068 | -
MNXR14769_i: 4-hydroxybenzoate,NADH:oxygen oxidoreductase (3-hydroxylating) | H2O + 3,4-dihydroxybenzoate + NAD(+) ⇌ H(+) + NADH(2-) + 4-hydroxybenzoate + dioxygen | intracellular | 1.14.13.33 | AAur_3979 | -
MNXR230_i: 4-hydroxybenzoate,NADPH:oxygen oxidoreductase (3-hydroxylating) | H2O + 3,4-dihydroxybenzoate + NADP(+) ⇌ H(+) + 4-hydroxybenzoate + dioxygen + NADPH | intracellular | 1.14.13.2, 1.14.13.33 | AAur_3979 or MetaCyc_GI59_3978_MONOMER | -
MNXR4119_i: Protocatechuate:oxygen 3,4-oxidoreductase (decyclizing) | 2 H(+) + 3-carboxy-cis,cis-muconate(3-) ⇌ 3,4-dihydroxybenzoate + dioxygen | intracellular | 1.13.11.3 | AAur_4043 or AAur_4044 or MetaCyc_GI59_4042_MONOMER or MetaCyc_GI59_4043_MONOMER | -
MNXR55632_i: 2-Hydroxymuconate semialdehyde:NAD+ 6-oxidoreductase | 2-Hydroxymuconate semialdehyde + H2O + NAD(+) ⇌ H(+) + NADH(2-) + (3E)-2-oxohex-3-enedioate | intracellular | 1.2.1.-, 1.2.1.32, 1.2.1.85 | MetaCyc_GI59_3914_MONOMER | -
MNXR59375_i: 4-Oxalocrotonate carboxy-lyase | H(+) + (3E)-2-oxohex-3-enedioate ⇌ CO(2) + 2-Hydroxy-2,4-pentadienoate | intracellular | 4.1.1.77 | MetaCyc_GI59_3912_MONOMER | -
MNXR228_i: 4-Carboxymuconolactone carboxy-lyase | H(+) + 2-(carboxylatomethyl)-5-oxo-2,5-dihydro-2-furoate(2-) ⇌ CO(2) + 5-oxo-4,5-dihydro-2-furylacetate | intracellular | 4.1.1.44 | AAur_4040 or MetaCyc_GI59_3655_MONOMER or MetaCyc_GI59_4039_MONOMER | -
MNXR4008_i: 4-carboxymethylbut-3-en-4-olide enol-lactonohydrolase | H2O + 5-oxo-4,5-dihydro-2-furylacetate ⇌ H(+) + 3-oxoadipate | intracellular | 3.1.1.24 | - | -
MNXR184_i: Succinyl-CoA:3-oxoadipate CoA-transferase | 3-oxoadipate + succinyl-CoA(5-) ⇌ 3-oxoadipyl-CoA(5-) + succinate(2-) | intracellular | 2.8.3.6 | AAur_4037 or AAur_4038 | -
MNXR8533_i: Glutaconyl-1-CoA carboxy-lyase | H(+) + trans-glutaconyl-CoA ⇌ CO(2) + crotonoyl-CoA(4-) | intracellular | 1.3.8.6, 4.1.1.70 | MetaCyc_GI59_510_MONOMER or MetaCyc_GI59_756_MONOMER or MetaCyc_GI59_963_MONOMER or MetaCyc_GI59_3027_MONOMER | -
MNXR1863_i: (S)-3-Hydroxybutanoyl-CoA hydro-lyase | H2O + crotonoyl-CoA(4-) ⇌ (S)-3-hydroxybutanoyl-CoA(4-) | intracellular | 4.2.1.-, 4.2.1.116, 4.2.1.17, 4.2.1.55 | AAur_0500 or AAur_0502 or AAur_3259 or MetaCyc_GI59_502_MONOMER or MetaCyc_GI59_1078_MONOMER or MetaCyc_GI59_3220_MONOMER or MetaCyc_GI59_3245_MONOMER or MetaCyc_GI59_3474_MONOMER | -
MNXR5688_i: (S)-3-Hydroxybutanoyl-CoA:NADP+ oxidoreductase | H(+) + acetoacetyl-CoA(4-) + NADPH ⇌ (S)-3-hydroxybutanoyl-CoA(4-) + NADP(+) | intracellular | 1.1.1.157, 1.1.1.35 | AAur_3258 | -
MNXR3939_i: 4-carboxy-4-hydroxy-2-oxoadipate oxaloacetate-lyase (pyruvate-forming) | pyruvate + oxaloacetate ⇌ 2-hydroxy-4-oxobutane-1,2,4-tricarboxylate | intracellular | 4.1.3.17, 4.1.3.- | AAur_3908 | -
MNXR7097_i: 4-hydroxy-4-methyl-2-oxoglutarate pyruvate-lyase (pyruvate-forming) | 2 pyruvate ⇌ 4-hydroxy-4-methyl-2-oxoglutarate(2-) | intracellular | 4.1.3.17 | AAur_3908 | -
MNXR3655_i: 2-Carboxy-2,5-dihydro-5-oxofuran-2-acetate lyase (decyclizing) | H(+) + 3-carboxy-cis,cis-muconate(3-) ⇌ 2-(carboxylatomethyl)-5-oxo-2,5-dihydro-2-furoate(2-) | intracellular | 5.5.1.2 | AAur_4042 or MetaCyc_GI59_4041_MONOMER | -

Genes: AAur_0500, AAur_0502, AAur_3259, MetaCyc_GI59_502_MONOMER, MetaCyc_GI59_1078_MONOMER, MetaCyc_GI59_3220_MONOMER, MetaCyc_GI59_3245_MONOMER, MetaCyc_GI59_3474_MONOMER, AAur_0470, AAur_1278, AAur_2112, AAur_2140, AAur_2958, AAur_2106, AAur_pTC10068, AAur_3979, MetaCyc_GI59_3978_MONOMER, AAur_4043, AAur_4044, MetaCyc_GI59_4042_MONOMER, MetaCyc_GI59_4043_MONOMER, AAur_3908, AAur_4042, MetaCyc_GI59_4041_MONOMER, AAur_4040, MetaCyc_GI59_3655_MONOMER, MetaCyc_GI59_4039_MONOMER, AAur_3260, AAur_4039, AAur_3258, AAur_1796, AAur_4037, AAur_4038, MetaCyc_GI59_3912_MONOMER, MetaCyc_GI59_3914_MONOMER, MetaCyc_GI59_4607_MONOMER, MetaCyc_GI59_4271_MONOMER, MetaCyc_GI59_650_MONOMER, MetaCyc_GI59_1075_MONOMER, MetaCyc_GI59_1380_MONOMER, MetaCyc_GI59_1925_MONOMER, MetaCyc_GI59_3063_MONOMER, MetaCyc_GI59_510_MONOMER, MetaCyc_GI59_756_MONOMER, MetaCyc_GI59_963_MONOMER, MetaCyc_GI59_3027_MONOMER